# Cardiolipin Biosynthesis CL(a-13:0/i-19:0/i-24:0/i-13:0) (SMP0047825, PW048731)

Organism: Homo sapiens
Category: Disease

## Description
Cardiolipin (CL) is an important component of the inner mitochondrial membrane where it constitutes about 20% of the total lipid composition. It is essential for the optimal function of numerous enzymes that are involved in mitochondrial energy metabolism. (Wikipedia) Cardiolipin biosynthesis occurs mainly in the mitochondria, but there also exists an alternative synthesis route for CDP-diacylglycerol that takes place in the endoplasmic reticulum. This second route may supplement this pathway. All membrane-localized enzymes are coloured dark green in the image. First, dihydroxyacetone phosphate (or glycerone phosphate) from glycolysis is used by the cytosolic enzyme glycerol-3-phosphate dehydrogenase [NAD(+)] to synthesize sn-glycerol 3-phosphate. Second, the mitochondrial outer membrane enzyme glycerol-3-phosphate acyltransferase esterifies an acyl-group to the sn-1 position of sn-glycerol 3-phosphate to form 1-acyl-sn-glycerol 3-phosphate (lysophosphatidic acid or LPA). Third, the enzyme 1-acyl-sn-glycerol-3-phosphate acyltransferase converts LPA into phosphatidic acid (PA or 1,2-diacyl-sn-glycerol 3-phosphate) by esterifying an acyl-group to the sn-2 position of the glycerol backbone. PA is then transferred to the inner mitochondrial membrane to continue cardiolipin synthesis. Fourth, magnesium-dependent phosphatidate cytidylyltransferase catalyzes the conversion of PA into CDP-diacylglycerol. Fifth, CDP-diacylglycerol--glycerol-3-phosphate 3-phosphatidyltransferase synthesizes phosphatidylglycerophosphate (PGP). Sixth, phosphatidylglycerophosphatase and protein-tyrosine phosphatase dephosphorylates PGP to form phosphatidylglycerol (PG). Last, cardiolipin synthase catalyzes the synthesis of cardiolipin by transferring a phosphatidyl group from a second CDP-diacylglycerol to PG. It requires a divalent metal cation cofactor. Newly synthesized cardiolipins undergo remodeling, a process carried out by the enzyme tafazzin. A mutated tafazzin gene disrupts this post-synthetic remodeling and causes Barth syndrome (BTHS), an X-linked human disease (PMID: 16973164). BTHS patients seem to lack acyl specificity and consequently, many potential cardiolipin species can exist (PMID: 16226238).

## Proteins
Phosphatidate cytidylyltransferase 2 (CDS2, O95674); Cardiolipin synthase (CRLS1, Q9UJA2); CDP-diacylglycerol--glycerol-3-phosphate 3-phosphatidyltransferase, mitochondrial (PGS1, Q32NB8); Glycerol-3-phosphate acyltransferase 1, mitochondrial (GPAM, Q9HCL2); Glycerol-3-phosphate dehydrogenase [NAD(+)], cytoplasmic (GPD1, P21695); Phosphatidylglycerophosphatase and protein-tyrosine phosphatase 1 (PTPMT1, Q8WUK0); 1-acyl-sn-glycerol-3-phosphate acyltransferase epsilon (AGPAT5, Q9NUQ2)

## Metabolites
Anteisotridecanoyl-CoA; CDP-DG(a-13:0/i-19:0); CDP-DG(i-24:0/i-13:0); CL(a-13:0/i-19:0/i-24:0/i-13:0); Coenzyme A; Cytidine monophosphate; Cytidine triphosphate; Dihydroxyacetone phosphate; Glycerol 3-phosphate; Hydrogen Ion; Isononadecanoyl-CoA; LPA(a-13:0/0:0); NAD; NADH; PA(a-13:0/i-19:0); PG(a-13:0/i-19:0); PGP(a-13:0/i-19:0); Phosphate; Pyrophosphate; Water

## Reactions
1. NADH + Dihydroxyacetone phosphate + Hydrogen Ion => NAD + Glycerol 3-phosphate; catalysed by Glycerol-3-phosphate dehydrogenase [NAD(+)], cytoplasmic (GPD1)
2. Anteisotridecanoyl-CoA + Glycerol 3-phosphate => Coenzyme A + LPA(a-13:0/0:0); catalysed by Glycerol-3-phosphate acyltransferase 1, mitochondrial (GPAM)
3. LPA(a-13:0/0:0) + Isononadecanoyl-CoA => Coenzyme A + PA(a-13:0/i-19:0); catalysed by 1-acyl-sn-glycerol-3-phosphate acyltransferase epsilon (AGPAT5)
4. Cytidine triphosphate + PA(a-13:0/i-19:0) => CDP-DG(a-13:0/i-19:0) + Pyrophosphate; catalysed by Phosphatidate cytidylyltransferase 2 (CDS2); EC 2.7.7.41
5. CDP-DG(a-13:0/i-19:0) + Glycerol 3-phosphate => Cytidine monophosphate + PGP(a-13:0/i-19:0); catalysed by CDP-diacylglycerol--glycerol-3-phosphate 3-phosphatidyltransferase, mitochondrial (PGS1); EC 2.7.8.5
6. Water + PGP(a-13:0/i-19:0) => PG(a-13:0/i-19:0) + Phosphate; catalysed by Phosphatidylglycerophosphatase and protein-tyrosine phosphatase 1 (PTPMT1)
7. PG(a-13:0/i-19:0) + CDP-DG(i-24:0/i-13:0) => Cytidine monophosphate + CL(a-13:0/i-19:0/i-24:0/i-13:0); catalysed by Cardiolipin synthase (CRLS1)

## Linked pathways
Glycolysis via Dihydroxyacetone phosphate

## References
PMID 16678169, PMID 21173190, PMID 22409430, PMID 18238778, PMID 16460752, PMID 24549054, PMID 7772607, PMID 14702039, PMID 17974005